One subsystem of blankName (saracardoso/Metabolic_Models), a genome-scale metabolic model of Homo sapiens: 4034 reactions and 586 genes (part 17 of 21).

3335. Transport in via Sodium Symport into Extracellular Space
   Na+ [extracellular] + selenomethionine [extracellular] => Na+ [cytosol] + selenomethionine [cytosol]
   Genes: (CLTRN and SLC6A19) or (ACE2 and SLC6A19) or SLC38A1 or SLC38A2 or SLC22A5 or SLC6A14
   Evidence: PMID 2723818 Closed in the default model.

3336. Assumed Passive Diffusion into Extracellular Space
   selenomethionine [extracellular] <=> selenomethionine [cytosol]

3337. Transport (ATP-Dependent) into Extracellular Space
   5(S)-HEPE [cytosol] + ATP [cytosol] + H2O [cytosol] => ADP [cytosol] + H+ [cytosol] + Pi [cytosol] + 5(S)-HEPE [extracellular]
   Genes: ABCC1 or ABCC4
   Evidence: PMID 18353444, 23945567

3338. Transport (ATP-Dependent) into Extracellular Space, EC 3.6.3.44
   5,15-DiHETE [cytosol] + ATP [cytosol] + H2O [cytosol] => ADP [cytosol] + H+ [cytosol] + Pi [cytosol] + 5,15-DiHETE [extracellular]
   Genes: ABCC1 or ABCC4
   Evidence: PMID 18353444, 23945567

3339. Transport (ATP-Dependent) into Extracellular Space
   15-deoxy-prostaglandin J2 [cytosol] + ATP [cytosol] + H2O [cytosol] => ADP [cytosol] + H+ [cytosol] + Pi [cytosol] + 15-deoxy-prostaglandin J2 [extracellular]
   Genes: ABCC1 or ABCC4
   Evidence: PMID 12835412, 18353444

3340. Transport (ATP-Dependent) into Extracellular Space, EC 3.6.3.44
   11-dehydro-thromboxane B2 [cytosol] + ATP [cytosol] + H2O [cytosol] => ADP [cytosol] + H+ [cytosol] + Pi [cytosol] + 11-dehydro-thromboxane B2 [extracellular]
   Genes: ABCC1 or ABCC4
   Evidence: PMID 12835412, 18353444

3341. Transport by Ent1/Ent2 into Extracellular Space
   quinonoid dihydrobiopterin [extracellular] <=> quinonoid dihydrobiopterin [cytosol]
   Genes: SLC29A1 or SLC29A2
   Evidence: PMID 20956085

3342. Export Mediated by ATP Binding Cassette (ABC) Transporters, EC 3.6.3.44
   ATP [cytosol] + H2O [cytosol] + sphingosine-1-phosphate [cytosol] => ADP [cytosol] + H+ [cytosol] + Pi [cytosol] + sphingosine-1-phosphate [extracellular]
   Genes: ABCC1 or ABCA1

3343. Tyraminium Transport, Cytosol, EC 3.6.3.44
   tyramine [cytosol] => tyramine [extracellular]
   Genes: SLC22A2 or SLC22A3 or SLC22A1
   Evidence: PMID 16722235 Closed in the default model.

3344. Facilitated Diffusion Through Uniport Octs Transporters into Extracellular Space
   1,3-diaminopropane [cytosol] <=> 1,3-diaminopropane [extracellular]
   Genes: SLC22A2 or SLC22A3 or SLC22A1
   Evidence: PMID 23458604, 21128598

3345. (3, 4-Dihydroxyphenyl)Acetate (Dopac) Transport, Cytosol
   3,4-dihydroxyphenylacetate [cytosol] <=> 3,4-dihydroxyphenylacetate [extracellular]
   Genes: SLC22A8 or SLC22A6
   Evidence: PMID 14737013

3346. 3, 4-Dihydroxymandelate Transport, Cytosol
   3,4-dihydroxymandelate [cytosol] <=> 3,4-dihydroxymandelate [extracellular]
   Genes: SLC22A8 or SLC22A6
   Evidence: PMID 14737013

3347. 5-Methoxytryptophol Transport, Cytosol
   5-methoxytryptophol [cytosol] <=> 5-methoxytryptophol [extracellular]
   Genes: SLC22A8 or SLC22A6
   Evidence: PMID 14737013

3348. Transport of Isobutyrylglycine into Cytosol
   isobutyrylglycine [mitochondria] => isobutyrylglycine [cytosol]
   Evidence: PMID 20836999 Closed in the default model.

3349. Transport of Isobutyrylglycine into Extracellular Space, EC 3.1.2.2
   isobutyrylglycine [cytosol] => isobutyrylglycine [extracellular]
   Evidence: PMID 20836999 Closed in the default model.

3350. Transport of N-Acetyl-L-Cysteine into Cytosol
   N-acetyl-L-cysteine [mitochondria] <=> N-acetyl-L-cysteine [cytosol]

3351. Transport of N-Acetyl-L-Cysteine into Extracellular Space
   N-acetyl-L-cysteine [cytosol] <=> N-acetyl-L-cysteine [extracellular]

3352. Transport of Trans-4-Coumarate, Mitochondrial
   4-coumarate [mitochondria] => 4-coumarate [cytosol] Closed in the default model.

3353. Transport of 4-Hydroxybenzoate, Extracellular Space
   4-hydroxybenzoate [cytosol] => 4-hydroxybenzoate [extracellular]

3354. Transport of Succinic Semialdehyde, Mitochondrial
   succinate semialdehyde [mitochondria] => succinate semialdehyde [cytosol] Closed in the default model.

3355. Transport of Succinic Semialdehyde, Extracellular Space, EC 3.1.2.2
   succinate semialdehyde [cytosol] => succinate semialdehyde [extracellular] Closed in the default model.

3356. Transport of 15(R)-HEPE, Endoplasmatic Reticulum, Active Transport
   15(R)-HEPE [endoplasmic reticulum] + ATP [endoplasmic reticulum] + H2O [endoplasmic reticulum] => 15(R)-HEPE [cytosol] + ADP [endoplasmic reticulum] + H+ [endoplasmic reticulum] + Pi [endoplasmic reticulum]
   Evidence: PMID 24653705, 9831619, 5555776, 23104810 Closed in the default model.

3357. Transport of 15(R)-HEPE, Extracellular Space, Active Transport, EC 3.1.2.2
   15(R)-HEPE [cytosol] + ATP [cytosol] + H2O [cytosol] => ADP [cytosol] + H+ [cytosol] + Pi [cytosol] + 15(R)-HEPE [extracellular]
   Evidence: PMID 24653705, 9831619, 5555776, 23104810

3358. Transport of Succinic Semialdehyde, Mitochondrial
   ecgonine-methyl ester [endoplasmic reticulum] => ecgonine-methyl ester [cytosol] Closed in the default model.

3359. Transport of Succinic Semialdehyde, Extracellular Space
   ecgonine-methyl ester [cytosol] <=> ecgonine-methyl ester [extracellular]

3360. Transport of 12 Hydroxy Arachidonic Acid, Endoplasmatic Reticulum, Active Transport
   12-hydroxy-arachidonate [endoplasmic reticulum] + ATP [endoplasmic reticulum] + H2O [endoplasmic reticulum] => ADP [endoplasmic reticulum] + H+ [endoplasmic reticulum] + Pi [endoplasmic reticulum] + 12-hydroxy-arachidonate [cytosol]
   Evidence: PMID 9831619, 5555776, 23104810

3361. Transport of 12 Hydroxy Arachidonic Acid, Extracellular Space, Active Transport
   ATP [cytosol] + H2O [cytosol] + 12-hydroxy-arachidonate [cytosol] => ADP [cytosol] + H+ [cytosol] + Pi [cytosol] + 12-hydroxy-arachidonate [extracellular]
   Evidence: PMID 9831619, 5555776, 23104810

3362. Transport of 18 Hydroxy Arachidonic Acid, Endoplasmatic Reticulum, Active Transport
   18-hydroxy-arachidonate [endoplasmic reticulum] + ATP [endoplasmic reticulum] + H2O [endoplasmic reticulum] => ADP [endoplasmic reticulum] + H+ [endoplasmic reticulum] + Pi [endoplasmic reticulum] + 18-hydroxy-arachidonate [cytosol]
   Evidence: PMID 9831619, 5555776, 23104810

3363. Transport of 18 Hydroxy Arachidonic Acid, Extracellular Space, Active Transport
   ATP [cytosol] + H2O [cytosol] + 18-hydroxy-arachidonate [cytosol] => ADP [cytosol] + H+ [cytosol] + Pi [cytosol] + 18-hydroxy-arachidonate [extracellular]
   Evidence: PMID 9831619, 5555776, 23104810

3364. Transport of Squalene, Endoplasmatic Reticulum, within Chylomicron
   squalene [endoplasmic reticulum] => squalene [cytosol]
   Evidence: PMID 10998465 Closed in the default model.

3365. Transport of Squalene, Extracellular Space, within Chylomicron
   squalene [cytosol] => squalene [extracellular]
   Evidence: PMID 10998465

3366. Transport of 5-Guanidino-2-Oxopentanoic Acid, Peroxisomal
   5-guanidino-2-oxopentanoate [peroxisome] <=> 5-guanidino-2-oxopentanoate [cytosol]

3367. Transport of 5-Guanidino-2-Oxopentanoic Acid, Extracellular
   5-guanidino-2-oxopentanoate [cytosol] <=> 5-guanidino-2-oxopentanoate [extracellular]

3368. Transport of 3Beta-Hydroxyandrost-5-En-17-One
   ATP [cytosol] + dehydroepiandrosterone [cytosol] + H2O [cytosol] => ADP [cytosol] + H+ [cytosol] + Pi [cytosol] + dehydroepiandrosterone [extracellular]
   Evidence: PMID 15448171

3369. Transport of 16Alpha-Hydroxydehydroepiandrosterone, Endoplasmatic Reticulum
   16alpha-hydroxydehydroepiandrosterone [endoplasmic reticulum] + ATP [cytosol] + H2O [cytosol] => ADP [cytosol] + H+ [cytosol] + Pi [cytosol] + 16alpha-hydroxydehydroepiandrosterone [cytosol]
   Evidence: PMID 15290871 Closed in the default model.

3370. Transport of 16Alpha-Hydroxydehydroepiandrosterone, Extracellular
   ATP [cytosol] + H2O [cytosol] + 16alpha-hydroxydehydroepiandrosterone [cytosol] => ADP [cytosol] + H+ [cytosol] + Pi [cytosol] + 16alpha-hydroxydehydroepiandrosterone [extracellular]
   Genes: ABCB1
   Evidence: PMID 15290871 Closed in the default model.

3371. Transport of 5Alpha-Androstane-3, 17-Dione, Endoplasmatic Reticulum
   5alpha-androstane-3,17-dione [endoplasmic reticulum] + ATP [cytosol] + H2O [cytosol] => 5alpha-androstane-3,17-dione [cytosol] + ADP [cytosol] + H+ [cytosol] + Pi [cytosol]
   Evidence: PMID 15290871

3372. Transport of 5Alpha-Androstane-3, 17-Dione, Extracellular
   5alpha-androstane-3,17-dione [cytosol] + ATP [cytosol] + H2O [cytosol] => ADP [cytosol] + H+ [cytosol] + Pi [cytosol] + 5alpha-androstane-3,17-dione [extracellular]
   Genes: ABCB1
   Evidence: PMID 15290871

3373. Transport of Estrone, Extracellular
   ATP [cytosol] + estrone [cytosol] + H2O [cytosol] => ADP [cytosol] + H+ [cytosol] + Pi [cytosol] + estrone [extracellular]
   Evidence: PMID 15290871, 11105986

3374. Transport of 2-Hydroxyestrone, Extracellular
   2-hydroxyestrone [cytosol] + ATP [cytosol] + H2O [cytosol] => ADP [cytosol] + H+ [cytosol] + Pi [cytosol] + 2-hydroxyestrone [extracellular]
   Evidence: PMID 15290871, 11105986

3375. Transport of Cholesterol-Ester-Palm, Endoplasmatic Reticulum, within Lipoproteins
   cholesterol-ester-palm [endoplasmic reticulum] => cholesterol-ester-palm [cytosol]
   Evidence: PMID 10998465 Closed in the default model.

3376. Transport of Cholesterol-Ester-Palm, Extracellular Space, within Lipoproteins
   cholesterol-ester-palm [cytosol] => cholesterol-ester-palm [extracellular]
   Evidence: PMID 10998465 Closed in the default model.

3377. Transport of (24S)-24-Hydroxycholesterol, Endoplasmatic Reticulum, within Lipoproteins
   24-hydroxycholesterol [endoplasmic reticulum] => 24-hydroxycholesterol [cytosol]
   Evidence: PMID 10998465 Closed in the default model.

3378. Transport of (24S)-24-Hydroxycholesterol, Extracellular Space, within Lipoproteins
   24-hydroxycholesterol [cytosol] => 24-hydroxycholesterol [extracellular]
   Evidence: PMID 10998465

3379. Transport of 25-Hydroxycholesterol, Endoplasmatic Reticulum, within Lipoproteins
   25-hydroxycholesterol [endoplasmic reticulum] => 25-hydroxycholesterol [cytosol]
   Evidence: PMID 10998465

3380. Transport of 25-Hydroxycholesterol, Extracellular Space, within Lipoproteins
   25-hydroxycholesterol [cytosol] => 25-hydroxycholesterol [extracellular]
   Evidence: PMID 10998465

3381. Transport of Desmosterol, Endoplasmatic Reticulum, within Lipoproteins
   desmosterol [endoplasmic reticulum] => desmosterol [cytosol]
   Evidence: PMID 10998465 Closed in the default model.

3382. Transport of Desmosterol, Extracellular Space, within Lipoproteins
   desmosterol [cytosol] => desmosterol [extracellular]
   Evidence: PMID 10998465

3383. Transport of 3-Iodo-L-Tyrosine
   3-iodo-L-tyrosine [cytosol] + Na+ [extracellular] <=> Na+ [cytosol] + 3-iodo-L-tyrosine [extracellular]

3384. Transport of 3, 5-Diiodo-L-Tyrosine
   3,5-diiodo-L-tyrosine [cytosol] + Na+ [extracellular] <=> Na+ [cytosol] + 3,5-diiodo-L-tyrosine [extracellular]

3385. Transport of 13-Cis-Retinoate
   13-cis-retinoate [cytosol] <=> 13-cis-retinoate [extracellular]

3386. Transport of 9-Cis-Retinoate
   9-cis-retinoate [cytosol] <=> 9-cis-retinoate [extracellular]

3387. 2, 5-Dihydroxybenzoate Diffusion, Cytosol
   2,5-dihydroxybenzoate [cytosol] <=> 2,5-dihydroxybenzoate [extracellular]

3388. Formyl-N-Acetyl-5-Methoxykynurenamine Diffusion, Cytosol
   formyl-N-acetyl-5-methoxykynurenamine [cytosol] <=> formyl-N-acetyl-5-methoxykynurenamine [extracellular]

3389. Peroxynitrite Diffusion, Cytosol
   peroxynitrite [cytosol] <=> peroxynitrite [extracellular]
   Evidence: PMID 19267456

3390. Transport of HomocysteineThiolactone
   homocysteine-thiolactone [cytosol] <=> homocysteine-thiolactone [extracellular]
   Evidence: PMID 22406444

3391. Transport (ATP-Dependent) into Extracellular Space
   ATP [cytosol] + gamma-glutamyl-cysteine [cytosol] + H2O [cytosol] => ADP [cytosol] + H+ [cytosol] + Pi [cytosol] + gamma-glutamyl-cysteine [extracellular]
   Evidence: PMID 12897433

3392. Melatonin Diffusion, Cytosol
   melatonin [cytosol] => melatonin [extracellular]
   Evidence: PMID 15649735

3393. 6-Hydroxymelatonin Diffusion, Cytosol
   6-hydroxymelatonin [cytosol] => 6-hydroxymelatonin [extracellular]

3394. Assumed Passive Diffusion into Extracellular Space
   picolinic acid [cytosol] <=> picolinic acid [extracellular]

3395. Assumed Passive Diffusion into Extracellular Space
   uroporphyrin I [cytosol] <=> uroporphyrin I [extracellular]

3396. Assumed Passive Diffusion into Extracellular Space
   porphobilinogen [cytosol] <=> porphobilinogen [extracellular]

3397. Assumed Passive Diffusion into Extracellular Space
   propane-1,2-diol [cytosol] <=> propane-1,2-diol [extracellular]

3398. Assumed Passive Diffusion into Extracellular Space
   S-adenosylmethioninamine [cytosol] => S-adenosylmethioninamine [extracellular]
   Evidence: PMID 12031851 Closed in the default model.

3399. Assumed Passive Diffusion into Extracellular Space
   L-xylulose [cytosol] <=> L-xylulose [extracellular]

3400. Assumed Passive Diffusion into Extracellular Space
   D-xylulose [cytosol] <=> D-xylulose [extracellular]

3401. Assumed Passive Diffusion into Extracellular Space
   D-gluconic acid [cytosol] <=> D-gluconic acid [extracellular]

3402. Assumed Passive Diffusion into Extracellular Space
   malonic-dialdehyde [cytosol] <=> malonic-dialdehyde [extracellular]
   Evidence: PMID 7132582

3403. Assumed Passive Diffusion into Extracellular Space
   imidazole-4-acetate [extracellular] <=> imidazole-4-acetate [cytosol]

3404. Passive Diffusion into Extracellular Space
   sphinganine [extracellular] <=> sphinganine [cytosol]
   Evidence: PMID 16009329, 25133174

3405. MAR08737
   sphinganine [cytosol] <=> sphinganine [endoplasmic reticulum]

3406. Assumed Passive Diffusion into Extracellular Space
   2-arachidonoylglycerol [cytosol] <=> 2-arachidonoylglycerol [extracellular]
   Evidence: PMID 16808043, 25817877

3407. Transport (ATP-Dependent) into Extracellular Space
   12,13-hydroxyoctadec-9(z)-enoate [cytosol] + ATP [cytosol] + H2O [cytosol] => ADP [cytosol] + H+ [cytosol] + Pi [cytosol] + 12,13-hydroxyoctadec-9(z)-enoate [extracellular]
   Evidence: PMID 9831619, 5555776, 23104810

3408. Transport (ATP-Dependent) into Extracellular Space
   9,10-hydroxyoctadec-12(Z)-enoate [cytosol] + ATP [cytosol] + H2O [cytosol] => ADP [cytosol] + H+ [cytosol] + Pi [cytosol] + 9,10-hydroxyoctadec-12(Z)-enoate [extracellular]
   Evidence: PMID 9831619, 5555776, 23104810

3409. Transport to Extracellular Space
   fructose-1,6-bisphosphate [cytosol] <=> fructose-1,6-bisphosphate [extracellular]

3410. Transport of Cocaine
   cocaine [extracellular] <=> cocaine [cytosol]

3411. Transport of Cocaine, Endoplasmic Reticulum
   cocaine [cytosol] => cocaine [endoplasmic reticulum] Closed in the default model.

3412. Transport of 5-Amino-2-Oxopentanoic Acid, Peroxisome
   5-amino-2-oxopentanoic acid [peroxisome] <=> 5-amino-2-oxopentanoic acid [cytosol]

3413. Transport of 5-Amino-2-Oxopentanoic Acid, Extracellular
   5-amino-2-oxopentanoic acid [cytosol] <=> 5-amino-2-oxopentanoic acid [extracellular]

3414. Transport of Lanosterol, Endoplasmic Reticulum
   lanosterol [endoplasmic reticulum] => lanosterol [cytosol] Closed in the default model.

3415. Transport of Lanosterol
   lanosterol [cytosol] => lanosterol [extracellular]
   Evidence: PMID 10998465

3416. Dopamine 4-0-Sulfate Transport (Diffusion)
   Dopamine 4-O-Sulphate [cytosol] => Dopamine 4-O-Sulphate [extracellular]
   Evidence: PMID 23826355

3417. Dopamine 4-O-Glucuronide Transport, EC 3.6.3.44
   ATP [cytosol] + H2O [cytosol] + Dopamine-4-O-Glucuronide [cytosol] => ADP [cytosol] + H+ [cytosol] + Pi [cytosol] + Dopamine-4-O-Glucuronide [extracellular]
   Genes: ABCC1

3418. Dopamine 3-O-Glucuronide Transport, EC 3.6.3.44
   ATP [cytosol] + H2O [cytosol] + Dopamine-3-O-Glucuronide [cytosol] => ADP [cytosol] + H+ [cytosol] + Pi [cytosol] + Dopamine-3-O-Glucuronide [extracellular]
   Genes: ABCC1
   Evidence: PMID 8640791

3419. Transport of 5-S-Glutathionyl-L-Dopa, EC 3.6.3.44
   5-S-glutathionyl-L-dopa [cytosol] + ATP [cytosol] + H2O [cytosol] => ADP [cytosol] + H+ [cytosol] + Pi [cytosol] + 5-S-glutathionyl-L-dopa [extracellular]
   Genes: RALBP1 or ABCC1
   Evidence: PMID 9164836

3420. Transport of 5-S-Cysteinyldopa
   5-S-cysteinyldopa [cytosol] => 5-S-cysteinyldopa [extracellular] Closed in the default model.

3421. Transport of 4-S-Glutathionyl-5, 6-Dihydroxyindoline
   ATP [cytosol] + H2O [cytosol] + 4-S-Glutathionyl-5,6-Dihydroxyindoline [cytosol] => ADP [cytosol] + H+ [cytosol] + Pi [cytosol] + 4-S-Glutathionyl-5,6-Dihydroxyindoline [extracellular] Closed in the default model.

3422. Transport of 5-S-Cysteinyldopamine
   5-S-Cysteinyldopamine [cytosol] => 5-S-Cysteinyldopamine [extracellular] Closed in the default model.

3423. Transport of 5-S-Glutathionyl-Dopamine, EC 3.6.3.44
   5-S-glutathionyl-dopamine [cytosol] + ATP [cytosol] + H2O [cytosol] => ADP [cytosol] + H+ [cytosol] + Pi [cytosol] + 5-S-glutathionyl-dopamine [extracellular]
   Genes: RALBP1 or ABCC1

3424. Transport of 6, 7-Dihydroxy-1, 2, 3, 4-Tetrahydroisoquinoline
   6,7-dihydroxy-1,2,3,4-tetrahydroisoquinoline [cytosol] => 6,7-dihydroxy-1,2,3,4-tetrahydroisoquinoline [extracellular]
   Evidence: PMID 8420138 Closed in the default model.

3425. Transport of 6, 7-Dihydroxy-1, 2, 3, 4-Tetrahydroisoquinoline
   1,2-dehydrosalsolinol [cytosol] <=> 1,2-dehydrosalsolinol [extracellular]
   Evidence: PMID 8420138

3426. Ganglioside Ga1 (Asialo Gm1) Endocytosis
   GA1 [extracellular] => GA1 [lysosome]

3427. Lactosylceramide Endocytosis
   Galactosyl Glucosyl Ceramide [extracellular] => Galactosyl Glucosyl Ceramide [Golgi apparatus] Closed in the default model.

3428. Lactosylceramide Endocytosis
   Galactosyl Glucosyl Ceramide [extracellular] => Galactosyl Glucosyl Ceramide [lysosome] Closed in the default model.

3429. Ganglioside Gd3 Endocytosis
   GD3 [extracellular] => GD3 [Golgi apparatus]

3430. Ganglioside Gd3 Endocytosis
   GD3 [extracellular] => GD3 [lysosome] Closed in the default model.

3431. Transport of Gd3, Lysosomal
   GD3 [lysosome] => GD3 [cytosol]

3432. Ganglioside Gm1 Endocytosis
   Ganglioside Gm1 [extracellular] => Ganglioside Gm1 [lysosome]

3433. Ganglioside Gm2 Endocytosis
   GM2 [extracellular] => GM2 [Golgi apparatus]

3434. Ganglioside Gm2 Endocytosis
   GM2 [extracellular] => GM2 [lysosome]

3435. Omega Hydroxy Testosterone Transport
   19-hydroxytestosterone [cytosol] <=> 19-hydroxytestosterone [endoplasmic reticulum]

3436. UDPgalactose Transport (Nuclear)
   UDP-galactose [cytosol] => UDP-galactose [nucleus] Closed in the default model.

3437. UDPgalactose Transport, Endoplasmatic Reticulum
   UDP-galactose [cytosol] => UDP-galactose [endoplasmic reticulum] Closed in the default model.

3438. Fatty Acid Intracellular Transport, Mitochondrial
   (9Z,12Z,15Z,18Z)-tetracosatetraenoyl-CoA [cytosol] <=> (9Z,12Z,15Z,18Z)-tetracosatetraenoyl-CoA [mitochondria]

3439. Fatty Acid Intracellular Transport, Mitochondrial
   (6Z,9Z,12Z,15Z,18Z)-tetracosapentaenoyl-CoA [cytosol] <=> (6Z,9Z,12Z,15Z,18Z)-tetracosapentaenoyl-CoA [mitochondria]

3440. Fatty Acid Intracellular Transport, Mitochondrial
   (9Z,12Z,15Z,18Z,21Z)-tetracosapentaenoyl-CoA [cytosol] <=> (9Z,12Z,15Z,18Z,21Z)-tetracosapentaenoyl-CoA [mitochondria]

3441. Transport of 3, 4-Dihydroxyphenylethanol via Passive Diffusion
   3,4-Dihydroxyphenylethanol [extracellular] <=> 3,4-Dihydroxyphenylethanol [cytosol]

3442. Galactocerebroside Intracellular Transport
   D-galactosyl-N-acylsphingosine [cytosol] => D-galactosyl-N-acylsphingosine [endoplasmic reticulum] Closed in the default model.

3443. Galactocerebroside Intracellular Transport
   D-galactosyl-N-acylsphingosine [cytosol] => D-galactosyl-N-acylsphingosine [nucleus] Closed in the default model.

3444. Ceramide Transport Protei
   ceramide pool [cytosol] => ceramide pool [nucleus] Closed in the default model.

3445. Transport of Gd1A
   GD1a [Golgi apparatus] => GD1a [cytosol] Closed in the default model.

3446. ADP/ATP Transporter, Golgi
   ADP [Golgi apparatus] + ATP [cytosol] => ADP [cytosol] + ATP [Golgi apparatus]

3447. Transport of Gd1B
   GD1b [cytosol] <=> GD1b [lysosome]

3448. Adenosine 3', 5'-Bisphosphate Lysosome Transport
   PAP [lysosome] => PAP [cytosol] Closed in the default model.

3449. Glucuronidated bile acid excretion (CA-24G)
   ATP [cytosol] + H2O [cytosol] + Cholic acid-24glucuronide, CA-24G [cytosol] => ADP [cytosol] + H+ [cytosol] + Pi [cytosol] + Cholic acid-24glucuronide, CA-24G [extracellular]
   Genes: ABCC2 or ABCC3 or ABCG2
   Evidence: PMID 10529008, 25210150 Closed in the default model.

3450. Glucuronidated Compound Transport (CA-24G)
   Cholic acid-24glucuronide, CA-24G [cytosol] => Cholic acid-24glucuronide, CA-24G [endoplasmic reticulum] Closed in the default model.

3451. Glucuronidated bile acid excretion (CDCA-24G)
   ATP [cytosol] + H2O [cytosol] + Chenodeoxycholic acid-24glucuronide, CDCA-24G [cytosol] => ADP [cytosol] + H+ [cytosol] + Pi [cytosol] + Chenodeoxycholic acid-24glucuronide, CDCA-24G [extracellular]
   Genes: ABCC2 or ABCB11 or ABCC3 or ABCG2
   Evidence: PMID 10529008, 25210150 Closed in the default model.

3452. Glucuronidated Compound Transport (CDCA-24G)
   Chenodeoxycholic acid-24glucuronide, CDCA-24G [cytosol] => Chenodeoxycholic acid-24glucuronide, CDCA-24G [endoplasmic reticulum] Closed in the default model.

3453. Glucuronidated bile acid excretion (CDCA-3G)
   ATP [cytosol] + H2O [cytosol] + Chenodeoxycholic acid-3glucuronide, CDCA-3G [cytosol] => ADP [cytosol] + H+ [cytosol] + Pi [cytosol] + Chenodeoxycholic acid-3glucuronide, CDCA-3G [extracellular]
   Genes: ABCC2 or ABCB11 or ABCC3 or ABCG2
   Evidence: PMID 10529008, 25210150 Closed in the default model.

3454. Glucuronidated Compound Transport (CDCA-3G)
   Chenodeoxycholic acid-3glucuronide, CDCA-3G [cytosol] => Chenodeoxycholic acid-3glucuronide, CDCA-3G [endoplasmic reticulum] Closed in the default model.

3455. Glucuronidated bile acid excretion (DCA-24g)
   ATP [cytosol] + H2O [cytosol] + Deoxycholic acid-24glucuronide, CDA-24G [cytosol] => ADP [cytosol] + H+ [cytosol] + Pi [cytosol] + Deoxycholic acid-24glucuronide, CDA-24G [extracellular]
   Genes: ABCC2 or ABCB11 or ABCC3 or ABCG2
   Evidence: PMID 10529008, 25210150 Closed in the default model.

3456. Glucuronidated Compound Transport (DCA-24g)
   Deoxycholic acid-24glucuronide, CDA-24G [cytosol] => Deoxycholic acid-24glucuronide, CDA-24G [endoplasmic reticulum] Closed in the default model.

3457. Glucuronidated bile acid excretion (DCA-3G)
   ATP [cytosol] + H2O [cytosol] + Deoxycholic acid-3glucuronide, CDA-3G [cytosol] => ADP [cytosol] + H+ [cytosol] + Pi [cytosol] + Deoxycholic acid-3glucuronide, CDA-3G [extracellular]
   Genes: ABCC2 or ABCB11 or ABCC3 or ABCG2
   Evidence: PMID 10529008, 25210150 Closed in the default model.

3458. Glucuronidated Compound Transport (DCA-3G)
   Deoxycholic acid-3glucuronide, CDA-3G [cytosol] => Deoxycholic acid-3glucuronide, CDA-3G [endoplasmic reticulum] Closed in the default model.

3459. Glucuronidated bile acid excretion (HCA-24G)
   ATP [cytosol] + H2O [cytosol] + Hyocholic acid-24glucuronide, HCA-24G [cytosol] => ADP [cytosol] + H+ [cytosol] + Pi [cytosol] + Hyocholic acid-24glucuronide, HCA-24G [extracellular]
   Genes: ABCC2 or ABCB11 or ABCC3 or ABCG2
   Evidence: PMID 10529008, 25210150 Closed in the default model.

3460. Glucuronidated Compound Transport (HCA-24G)
   Hyocholic acid-24glucuronide, HCA-24G [cytosol] => Hyocholic acid-24glucuronide, HCA-24G [endoplasmic reticulum] Closed in the default model.

3461. Glucuronidated bile acid excretion (HCA-6G)
   ATP [cytosol] + H2O [cytosol] + Hyocholic acid-6glucuronide, HCA-6G [cytosol] => ADP [cytosol] + H+ [cytosol] + Pi [cytosol] + Hyocholic acid-6glucuronide, HCA-6G [extracellular]
   Genes: ABCC2 or ABCB11 or ABCC3 or ABCG2
   Evidence: PMID 10529008, 25210150 Closed in the default model.

3462. Glucuronidated Compound Transport (HCA-6G)
   Hyocholic acid-6glucuronide, HCA-6G [cytosol] => Hyocholic acid-6glucuronide, HCA-6G [endoplasmic reticulum] Closed in the default model.

3463. Glucuronidated bile acid excretion (HDCA-24G)
   ATP [cytosol] + H2O [cytosol] + Hyodeoxycholic acid-24glucuronide, HDCA-24G [cytosol] => ADP [cytosol] + H+ [cytosol] + Pi [cytosol] + Hyodeoxycholic acid-24glucuronide, HDCA-24G [extracellular]
   Genes: ABCC2 or ABCB11 or ABCC3 or ABCG2
   Evidence: PMID 10529008, 25210150 Closed in the default model.

3464. Glucuronidated Compound Transport (HDCA-24G)
   Hyodeoxycholic acid-24glucuronide, HDCA-24G [cytosol] => Hyodeoxycholic acid-24glucuronide, HDCA-24G [endoplasmic reticulum] Closed in the default model.

3465. Glucuronidated bile acid excretion (HDCA-6G)
   ATP [cytosol] + H2O [cytosol] + Hyodeoxycholic acid-6glucuronide, HDCA-6G [cytosol] => ADP [cytosol] + H+ [cytosol] + Pi [cytosol] + Hyodeoxycholic acid-6glucuronide, HDCA-6G [extracellular]
   Genes: ABCC2 or ABCB11 or ABCC3 or ABCG2
   Evidence: PMID 10529008, 25210150 Closed in the default model.

3466. Glucuronidated Compound Transport (HDCA-6G)
   Hyodeoxycholic acid-6glucuronide, HDCA-6G [cytosol] => Hyodeoxycholic acid-6glucuronide, HDCA-6G [endoplasmic reticulum] Closed in the default model.

3467. Glucuronidated bile acid excretion (LCA-24G)
   ATP [cytosol] + H2O [cytosol] + Lithocholic acid-24glucuronide, CDCA-24G [cytosol] => ADP [cytosol] + H+ [cytosol] + Pi [cytosol] + Lithocholic acid-24glucuronide, CDCA-24G [extracellular]
   Genes: ABCC2 or ABCB11 or ABCC3 or ABCG2
   Evidence: PMID 10529008, 25210150 Closed in the default model.

3468. Glucuronidated Compound Transport (LCA-24G)
   Lithocholic acid-24glucuronide, CDCA-24G [cytosol] => Lithocholic acid-24glucuronide, CDCA-24G [endoplasmic reticulum] Closed in the default model.

3469. Glucuronidated bile acid excretion (LCA-3G)
   ATP [cytosol] + H2O [cytosol] + Lithocholic acid-3glucuronide, CDCA-3G [cytosol] => ADP [cytosol] + H+ [cytosol] + Pi [cytosol] + Lithocholic acid-3glucuronide, CDCA-3G [extracellular]
   Genes: ABCC2 or ABCB11 or ABCC3 or ABCG2
   Evidence: PMID 10529008, 25210150 Closed in the default model.

3470. Glucuronidated Compound Transport (LCA-3G)
   Lithocholic acid-3glucuronide, CDCA-3G [cytosol] => Lithocholic acid-3glucuronide, CDCA-3G [endoplasmic reticulum] Closed in the default model.

3471. Bile salt transport (hyodeoxycholic acid)
   hyodeoxycholate [cytosol] => hyodeoxycholate [endoplasmic reticulum]
   Evidence: PMID 15975683 Closed in the default model.

3472. 1A25HVITD2tm
   1-alpha,25-dihydroxyvitamin D2 [mitochondria] => 1-alpha,25-dihydroxyvitamin D2 [cytosol] Closed in the default model.

3473. 1A25HVITD2t
   1-alpha,25-dihydroxyvitamin D2 [cytosol] => 1-alpha,25-dihydroxyvitamin D2 [extracellular] Closed in the default model.

3474. Htmi
   H+ [inner mitochondria] => H+ [mitochondria]
   Genes: SLC25A14 or UCP1 or SLC25A27 or UCP3 or UCP2 Closed in the default model.

3475. MAR10023
   biomass [cytosol] => biomass [extracellular]

3476. acyl-CoA pool transport (Cytosol to Peroxisome)
   acyl-CoA pool [cytosol] <=> acyl-CoA pool [peroxisome]

3477. TAG-chylomicron pool transport (Cytosol to Extracellular)
   TAG-chylomicron pool [cytosol] => TAG-chylomicron pool [extracellular]

3478. TAG-chylomicron pool transport (Cytosol to Lysosome)
   TAG-chylomicron pool [cytosol] <=> TAG-chylomicron pool [lysosome]

3479. 1,2-diacylglycerol-LD-PC pool transport(Cytosol to Golgi apparatus)
   1,2-diacylglycerol-LD-PC pool [cytosol] <=> 1,2-diacylglycerol-LD-PC pool [Golgi apparatus]

3480. 1,2-diacylglycerol-LD-PC pool transport(Cytosol to Nucleus)
   1,2-diacylglycerol-LD-PC pool [cytosol] <=> 1,2-diacylglycerol-LD-PC pool [nucleus]

3481. 1,2-diacylglycerol-LD-PC pool transport(Cytosol to Extracellular)
   1,2-diacylglycerol-LD-PC pool [cytosol] => 1,2-diacylglycerol-LD-PC pool [extracellular] Closed in the default model.

3482. 1,2-diacylglycerol-LD-PI pool transport(Cytosol to Extracellular)
   1,2-diacylglycerol-LD-PI pool [cytosol] <=> 1,2-diacylglycerol-LD-PI pool [nucleus]

3483. CDP-diacylglycerol-CL pool transport(Cytosol to Mitochondria)
   CDP-diacylglycerol-CL pool [cytosol] <=> CDP-diacylglycerol-CL pool [mitochondria]

3484. fatty acid-chylomicron pool transport(Cytosol to Extracellular)
   fatty acid-chylomicron pool [cytosol] => fatty acid-chylomicron pool [extracellular] Closed in the default model.

3485. fatty acid-VLDL pool transport(Cytosol to Extracellular)
   fatty acid-VLDL pool [cytosol] => fatty acid-VLDL pool [extracellular] Closed in the default model.

3486. phosphatidate-LD-PI pool transport(Cytosol to Mitochondria)
   phosphatidate-LD-PI pool [cytosol] => phosphatidate-LD-PI pool [mitochondria] Closed in the default model.

3487. phosphatidate-LD-PI pool transport(Cytosol to Endoplasmic reticulum)
   phosphatidate-LD-PI pool [cytosol] => phosphatidate-LD-PI pool [endoplasmic reticulum] Closed in the default model.

3488. protein transport (Cytosol to Endoplasmic reticulum)
   [protein] [cytosol] <=> [protein] [endoplasmic reticulum]

3489. N-formyl-L-glutamate transport (Cytosol to Extracellular)
   N-formyl-L-glutamate [cytosol] => N-formyl-L-glutamate [extracellular] Closed in the default model.

3490. MAR10100
   ATP [cytosol] + H2O [cytosol] + taurodehydrocholic acid [cytosol] => ADP [cytosol] + H+ [cytosol] + Pi [cytosol] + taurodehydrocholic acid [extracellular]
   Genes: ABCB11 or ABCC3
   Evidence: PMID 17404808, 19498215 Closed in the default model.

3491. MAR10101
   ATP [cytosol] + H2O [cytosol] + taurohyocholic acid [cytosol] => ADP [cytosol] + H+ [cytosol] + Pi [cytosol] + taurohyocholic acid [extracellular]
   Genes: ABCB11 or ABCC3
   Evidence: PMID 17404808, 19498215 Closed in the default model.

3492. MAR10102
   ATP [cytosol] + H2O [cytosol] + glycohyocholic acid [cytosol] => ADP [cytosol] + H+ [cytosol] + Pi [cytosol] + glycohyocholic acid [extracellular]
   Genes: ABCB11 or ABCC3
   Evidence: PMID 17404808, 19498215 Closed in the default model.

3493. MAR10109
   ATP [cytosol] + H2O [cytosol] + glycodehydrocholic acid [cytosol] => ADP [cytosol] + H+ [cytosol] + Pi [cytosol] + glycodehydrocholic acid [extracellular]
   Genes: ABCB11 or ABCC3
   Evidence: PMID 17404808, 19498215 Closed in the default model.

3494. MAR10117
   ATP [cytosol] + H2O [cytosol] + tauro-omega-muricholic acid [cytosol] => ADP [cytosol] + H+ [cytosol] + Pi [cytosol] + tauro-omega-muricholic acid [extracellular]
   Genes: ABCB11 or ABCC3
   Evidence: PMID 17404808, 19498215 Closed in the default model.

3495. MAR10126
   ATP [cytosol] + H2O [cytosol] + glycohyodeoxycholic acid [cytosol] => ADP [cytosol] + H+ [cytosol] + Pi [cytosol] + glycohyodeoxycholic acid [extracellular]
   Genes: ABCB11 or ABCC3
   Evidence: PMID 17404808, 19498215 Closed in the default model.

3496. MAR00025
   activation-ppara [nucleus] => activation-ppara [cytosol]
   Genes: ME1 or TRIB3 or SULT2A1 or HMGCS1 or G0S2 or SLC27A1 or GLIPR1 or RGL1 or TNFRSF21 or TIAM2 or PLIN2 or NPAS2 or TXNRD1
   Evidence: PMID 12505311, 14999402, 19710929, 17604218, 16476485, 18288277, 16503871, 10529898, 11330046 Closed in the default model.

3497. MAR00030
   activation-ppara [cytosol] => activation-ppara [nucleus]
   Genes: PDK4 or ABCB4 or FAS or SREBF1 or SCD or PLTP or SULT2A1 or CBX1 or CPT1A or APOA5 or EHHADH or ACADM or APOA1 or SLC27A1 or HMGCS2 or FADS2 or CD36 or MTTP or PLIN2 or FADS1 or ACSL1 or UGT2B4 or CPT2 or APOA2 or ACOX1 or FABP1 or ABCA1 or PLIN1 or PEX11A or SLC27A4 or GPD1 or ANGPTL4 or FASN or LPL or CIDEA or PNPLA2 or DGAT1 or PDIA2 or CYP4A11 or ACACA
   Evidence: PMID 12505311, 14999402, 19710929, 17604218, 16476485, 18288277, 16503871, 10529898, 11330046 Closed in the default model.

3498. MAR01592
   7alpha,12alpha-dihydroxycholest-4-en-3-one [endoplasmic reticulum] + ATP [endoplasmic reticulum] + H2O [endoplasmic reticulum] => 7alpha,12alpha-dihydroxycholest-4-en-3-one [cytosol] + ADP [endoplasmic reticulum] + H+ [endoplasmic reticulum] + Pi [endoplasmic reticulum]
   Evidence: PMID 12543708 Closed in the default model.

3499. MAR01593
   7alpha,12alpha-dihydroxycholest-4-en-3-one [cytosol] <=> 7alpha,12alpha-dihydroxycholest-4-en-3-one [endoplasmic reticulum]
   Evidence: PMID 12543708

3500. Transport of 7Alpha, 12Alpha-Dihydroxycholest-4-En-3-One, Active Transport
   7alpha,12alpha-dihydroxycholest-4-en-3-one [cytosol] + ATP [cytosol] + H2O [cytosol] => ADP [cytosol] + H+ [cytosol] + Pi [cytosol] + 7alpha,12alpha-dihydroxycholest-4-en-3-one [extracellular]
   Genes: ABCB11 or ABCC3 or ABCC11
   Evidence: PMID 19498215 Closed in the default model.

3501. MAR09581
   guanidine [cytosol] => guanidine [extracellular]
   Genes: SLC22A3 or SLC22A1 Closed in the default model.

3502. MAR09582
   guanidine [extracellular] + H+ [extracellular] => guanidine [cytosol] + H+ [cytosol]
   Genes: SLC47A1 or SLC47A2 Closed in the default model.

3503. MAR09583
   metformin [cytosol] => metformin [extracellular]
   Genes: SLC22A2 or SLC22A1 Closed in the default model.

3504. MAR09584
   H+ [extracellular] + metformin [extracellular] => H+ [cytosol] + metformin [cytosol]
   Genes: SLC47A1 or SLC47A2 Closed in the default model.

3505. MAR00018
   cholesterol [cytosol] <=> cholesterol [extracellular]
   Genes: NPC1L1

3506. MAR00019
   cholesterol-ester pool [extracellular] => cholesterol-ester pool [lysosome]
   Genes: SCARB1 Closed in the default model.

3507. MAR03597
   cholesterol-ester pool [lysosome] => cholesterol-ester pool [endoplasmic reticulum]

3508. MAR00020
   cholesterol-ester pool [cytosol] <=> cholesterol-ester pool [endoplasmic reticulum]

3509. MAR00444
   glycerol [cytosol] => glycerol [extracellular]
   Genes: AQP7 or AQP3 or AQP7B
   Evidence: PMID 9124577 Closed in the default model.

3510. Water And Glycerol Transport by Aqp
   glycerol [extracellular] + H2O [extracellular] <=> glycerol [cytosol] + H2O [cytosol]
   Genes: AQP9 or AQP10 or AQP7 or AQP3

3511. MAR00446
   glycerol [cytosol] <=> glycerol [mitochondria]
   Evidence: PMID 9124577

3512. MAR00469
   ATP [cytosol] + H2O [cytosol] + PE-LD pool [cytosol] => ADP [cytosol] + H+ [cytosol] + PE-LD pool [extracellular] + Pi [cytosol]
   Evidence: PMID 12663868, 16622704, 17404808 Closed in the default model.

3513. Phosphatidylethanolamine Flippase, EC 3.6.3.1
   ATP [cytosol] + H2O [cytosol] + PE-LD pool [extracellular] => ADP [cytosol] + H+ [cytosol] + PE-LD pool [cytosol] + Pi [cytosol]
   Genes: ABCB4 or ATP8A1 or ATP10A
   Evidence: PMID 10198212, 10856717, 11353404 Closed in the default model.

3514. MAR08528
   PE-LD pool [cytosol] <=> PE-LD pool [mitochondria]

3515. MAR00464
   PE-LD pool [cytosol] => PE-LD pool [endoplasmic reticulum] Closed in the default model.

3516. Phosphatidylethanolamine Flippase, EC 3.6.3.1
   ATP [cytosol] + H2O [cytosol] + PE-LD pool [cytosol] => ADP [cytosol] + H+ [cytosol] + PE-LD pool [mitochondria] + Pi [cytosol]
   Genes: ATP8A1 or ATP10A
   Evidence: PMID 10198212, 10856717, 11353404

3517. Phosphatidylethanolamine Transport, EC 2.3.1.12
   PE-LD pool [extracellular] <=> PE-LD pool [cytosol]
   Evidence: PMID 11591435, 12814641, 15599942, 1679347, 7487879, 8188243

3518. MAR01910
   ATP [endoplasmic reticulum] + cholesterol [endoplasmic reticulum] + H2O [endoplasmic reticulum] => ADP [endoplasmic reticulum] + cholesterol [cytosol] + H+ [endoplasmic reticulum] + Pi [endoplasmic reticulum]
   Evidence: PMID 15209530 Closed in the default model.

3519. MAR01911
   ATP [cytosol] + cholesterol [cytosol] + H2O [cytosol] => ADP [cytosol] + cholesterol [extracellular] + H+ [cytosol] + Pi [cytosol]
   Genes: (ABCG5 and ABCG8) or ABCA1 or ABCG1
   Evidence: PMID 12663868, 16622704, 17404808

3520. MAR01919, EC 2.8.2.2
   cholesterol + PAPS => cholesterol-sulfate + H+ + PAP  (cytosol)
   Genes: SULT2B1 or SULT1A3

3521. MAR07949
   cholesterol-sulfate [cytosol] => cholesterol-sulfate [endoplasmic reticulum] Closed in the default model.

3522. Transport of Cholesterol Sulfate, Extracellular Space, within Lipoproteins
   cholesterol-sulfate [cytosol] => cholesterol-sulfate [extracellular]
   Evidence: PMID 10998465

3523. MAR01915
   cholesterol [cytosol] => cholesterol [mitochondria] Closed in the default model.

3524. MAR05046
   cholesterol [lysosome] <=> cholesterol [mitochondria]
   Genes: STARD3

3525. MAR01917
   cholesterol [cytosol] <=> cholesterol [lysosome]
   Genes: HDLBP or NPC1

3526. MAR05045
   cholesterol [lysosome] <=> cholesterol [endoplasmic reticulum]

3527. Cholesterol Intracellular Transport
   cholesterol [endoplasmic reticulum] => cholesterol [mitochondria]
   Evidence: PMID 12370263, 12770731 Closed in the default model.

3528. ATP-Binding Cassette (ABC) Tcdb:3.A.1.204.5
   ATP [endoplasmic reticulum] + cholesterol [endoplasmic reticulum] + H2O [endoplasmic reticulum] => ADP [endoplasmic reticulum] + cholesterol [extracellular] + H+ [endoplasmic reticulum] + Pi [endoplasmic reticulum]
   Genes: ABCG5 and ABCG8
   Evidence: PMID 15209530 Closed in the default model.

3529. MAR01916
   cholesterol [cytosol] <=> cholesterol [Golgi apparatus]
   Genes: HDLBP or NPC1

3530. MAR08661
   ATP [cytosol] + cholesterol [Golgi apparatus] + H2O [cytosol] => ADP [cytosol] + cholesterol [cytosol] + H+ [cytosol] + Pi [cytosol]
   Genes: ABCA1

3531. MAR01530
   cholesterol [cytosol] => cholesterol [endoplasmic reticulum] Closed in the default model.

3532. MAR04321
   fructose [cytosol] <=> fructose [extracellular]
   Genes: SLC2A9 or SLC2A11 or SLC2A8 or SLC2A5 or SLC2A2 or SLC2A7
   Evidence: PMID 12750891

3533. MAR08872
   fructose [extracellular] + Na+ [extracellular] => fructose [cytosol] + Na+ [cytosol]
   Genes: SLC5A9 Closed in the default model.

3534. MAR04844, EC 2.3.1.85
   adenosine [cytosol] + inosine [extracellular] <=> adenosine [extracellular] + inosine [cytosol]
   Genes: FASN
   Evidence: PMID 1550832, 8438778

Subsystem: Transport reactions